SRR9275024.asm1 (Gibbons-Lab/2021_microbiome_course_data): Cell Envelope Biosynthesis
Organism: an organism or community that the file does not name
48 reactions and 23 genes.
The model file names no subsystems; reactions are grouped by the subsystem or pathway that their identifiers have in BiGG, VMH, KEGG or MetaCyc, so a group may be only a fragment of its pathway.

1. D-alanine-D-alanine ligase (reversible) (ALAALAr), EC 6.3.2.4
   2 D-Alanine + ATP ⇌ ADP + D-Alanyl-D-alanine + H+ + Phosphate  (cytosol)
   Genes: k141_31_17

2. UDP-N-acetylmuramoyl-L-alanyl-D-glutamyl-meso-2,6-diaminopimeloyl-D-alanyl-D-alanine synthetase (UGMDDS), EC 6.3.2.10
   D-Alanyl-D-alanine + ATP + UDP-N-acetylmuramoyl-L-alanyl-D-gamma-glutamyl-meso-2,6-diaminopimelate → ADP + H+ + Phosphate + UDP-N-acetylmuramoyl-L-alanyl-D-glutamyl-meso-2,6-diaminopimeloyl-D-alanyl-D-alanine  (cytosol)
   Genes: k141_17_43

3. Phospho-N-acetylmuramoyl-pentapeptide-transferase (meso-2,6-diaminopimelate) (PAPPT3), EC 2.7.8.13
   Undecaprenyl phosphate + UDP-N-acetylmuramoyl-L-alanyl-D-glutamyl-meso-2,6-diaminopimeloyl-D-alanyl-D-alanine → Undecaprenyl-diphospho-N-acetylmuramoyl-L-alanyl-D-glutamyl-meso-2,6-diaminopimeloyl-D-alanyl-D-alanine + UMP  (cytosol)
   Genes: k141_17_42

4. UDP-N-acetylglucosamine-N-acetylmuramyl-(pentapeptide)pyrophosphoryl-undecaprenol N-acetylglucosamine transferase (UAGPT3), EC 2.4.1.227
   UDP-N-acetyl-D-glucosamine + Undecaprenyl-diphospho-N-acetylmuramoyl-L-alanyl-D-glutamyl-meso-2,6-diaminopimeloyl-D-alanyl-D-alanine → H+ + Undecaprenyl-diphospho-N-acetylmuramoyl-(N-acetylglucosamine)-L-ala-D-glu-meso-2,6-diaminopimeloyl-D-ala-D-ala + UDP  (cytosol)
   Genes: k141_17_39

5. Fatty-acid-CoA ligase (decanoate transport via vectoral Co-A coupling) (FACOAL100t2pp)
   ATP [cytosol] + CoA [cytosol] + Decanoate (n-C10:0) [periplasm] + H+ [periplasm] → AMP [cytosol] + Decanoyl-CoA (n-C10:0CoA) [cytosol] + H+ [cytosol] + Diphosphate [cytosol]
   Genes: k141_14_110 or k141_25_163 or k141_36_8

6. Fatty-acid-CoA thioesterase (decanoate) (FACOAE100), EC 3.1.2.2
   Decanoyl-CoA (n-C10:0CoA) + H2O → CoA + Decanoate (n-C10:0) + H+  (cytosol)
   Genes: k141_14_41

7. Fatty-acid-CoA ligase (dodecanoate transport via vectoral Co-A coupling) (FACOAL120t2pp)
   ATP [cytosol] + CoA [cytosol] + Dodecanoate (n-C12:0) [periplasm] + H+ [periplasm] → AMP [cytosol] + Dodecanoyl-CoA (n-C12:0CoA) [cytosol] + H+ [cytosol] + Diphosphate [cytosol]
   Genes: k141_14_110 or k141_25_163 or k141_36_8

8. Fatty-acid-CoA thioesterase (dodecanoate) (FACOAE120), EC 3.1.2.2
   Dodecanoyl-CoA (n-C12:0CoA) + H2O → CoA + Dodecanoate (n-C12:0) + H+  (cytosol)
   Genes: k141_14_41

9. Acyl-[acyl-carrier-protein] synthetase  (n-C12:0) (AACPS7), EC 6.2.1.
   Acyl carrier protein + ATP + Dodecanoate (n-C12:0) → AMP + Dodecanoyl-ACP (n-C12:0ACP) + Diphosphate  (cytosol)
   Genes: k141_36_8

10. Fatty-acyl-ACP hydrolase (FA120ACPHi), EC 3.1.2.21
   Dodecanoyl-ACP (n-C12:0ACP) + H2O → Acyl carrier protein + Dodecanoate (n-C12:0) + H+  (cytosol)
   Genes: k141_44_8

11. Acyl-[acyl-carrier-protein] synthetase  (n-C14:1) (AACPS2), EC 6.2.1.20
   Acyl carrier protein + ATP + Tetradecenoate (n-C14:1) → AMP + Diphosphate + Cis-tetradec-7-enoyl-[acyl-carrier protein] (n-C14:1)  (cytosol)
   Genes: k141_36_8

12. Fatty-acyl-ACP hydrolase (FA141ACPHi), EC 3.1.2.14
   H2O + Cis-tetradec-7-enoyl-[acyl-carrier protein] (n-C14:1) → Acyl carrier protein + H+ + Tetradecenoate (n-C14:1)  (cytosol)
   Genes: k141_44_8

13. Acyl-[acyl-carrier-protein] synthetase  (n-C16:1) (AACPS4)
   Acyl carrier protein + ATP + Hexadecenoate (n-C16:1) → AMP + Cis-hexadec-9-enoyl-[acyl-carrier protein] (n-C16:1) + Diphosphate  (cytosol)
   Genes: k141_36_8

14. Fatty-acyl-ACP hydrolase (FA161ACPHi), EC 3.1.2.14
   H2O + Cis-hexadec-9-enoyl-[acyl-carrier protein] (n-C16:1) → Acyl carrier protein + H+ + Hexadecenoate (n-C16:1)  (cytosol)
   Genes: k141_44_8

15. Acyl-[acyl-carrier-protein] synthetase  (n-C8:0) (AACPS9), EC 6.2.1.
   Acyl carrier protein + ATP + Octanoate (n-C8:0) → AMP + Octanoyl-ACP (n-C8:0ACP) + Diphosphate  (cytosol)
   Genes: k141_36_8

16. Fatty-acyl-ACP hydrolase (FA80ACPHi), EC 3.1.2.21
   H2O + Octanoyl-ACP (n-C8:0ACP) → Acyl carrier protein + H+ + Octanoate (n-C8:0)  (cytosol)

17. Fatty-acid-CoA ligase (tetradecanoate transport via vectoral Co-A coupling) (FACOAL140t2pp)
   ATP [cytosol] + CoA [cytosol] + H+ [periplasm] + Tetradecanoate (n-C14:0) [periplasm] → AMP [cytosol] + H+ [cytosol] + Diphosphate [cytosol] + Tetradecanoyl-CoA (n-C14:0CoA) [cytosol]
   Genes: k141_14_110 or k141_25_163 or k141_36_8

18. Fatty-acid-CoA thioesterase (tetradecanoate) (FACOAE140), EC 3.1.2.2
   H2O + Tetradecanoyl-CoA (n-C14:0CoA) → CoA + H+ + Tetradecanoate (n-C14:0)  (cytosol)
   Genes: k141_14_41

19. Fatty-acid-CoA ligase (tetradecenoate transport via vectoral Co-A coupling) (FACOAL141t2pp)
   ATP [cytosol] + CoA [cytosol] + H+ [periplasm] + Tetradecenoate (n-C14:1) [periplasm] → AMP [cytosol] + H+ [cytosol] + Diphosphate [cytosol] + Tetradecenoyl-CoA (n-C14:1CoA) [cytosol]
   Genes: k141_14_110 or k141_25_163 or k141_36_8

20. Fatty-acid-CoA thioesterase (tetradecenoate) (FACOAE141)
   H2O + Tetradecenoyl-CoA (n-C14:1CoA) → CoA + H+ + Tetradecenoate (n-C14:1)  (cytosol)
   Genes: k141_14_41

21. Fatty-acid-CoA ligase (hexadecanoate transport via vectoral Co-A coupling) (FACOAL160t2pp)
   ATP [cytosol] + CoA [cytosol] + H+ [periplasm] + Hexadecanoate (n-C16:0) [periplasm] → AMP [cytosol] + H+ [cytosol] + Palmitoyl-CoA (n-C16:0CoA) [cytosol] + Diphosphate [cytosol]
   Genes: k141_14_110 or k141_25_163 or k141_36_8

22. Fatty-acid-CoA thioesterase (hexadecanoate) (FACOAE160), EC 3.1.2.2, 3.1.2.22
   H2O + Palmitoyl-CoA (n-C16:0CoA) → CoA + H+ + Hexadecanoate (n-C16:0)  (cytosol)
   Genes: k141_14_41

23. Fatty-acid-CoA ligase (hexadecenoate transport via vectoral Co-A coupling) (FACOAL161t2pp)
   ATP [cytosol] + CoA [cytosol] + H+ [periplasm] + Hexadecenoate (n-C16:1) [periplasm] → AMP [cytosol] + H+ [cytosol] + Hexadecenoyl-CoA (n-C16:1CoA) [cytosol] + Diphosphate [cytosol]
   Genes: k141_14_110 or k141_25_163 or k141_36_8

24. Fatty-acid-CoA thioesterase (hexadecenoate) (FACOAE161)
   H2O + Hexadecenoyl-CoA (n-C16:1CoA) → CoA + H+ + Hexadecenoate (n-C16:1)  (cytosol)
   Genes: k141_14_41

25. Fatty-acid-CoA ligase (octadecanoate transport via vectoral Co-A coupling) (FACOAL180t2pp)
   ATP [cytosol] + CoA [cytosol] + H+ [periplasm] + Octadecanoate (n-C18:0) [periplasm] → AMP [cytosol] + H+ [cytosol] + Diphosphate [cytosol] + Stearoyl-CoA (n-C18:0CoA) [cytosol]
   Genes: k141_14_110 or k141_25_163 or k141_36_8

26. Fatty-acid-CoA thioesterase (octadecanoate) (FACOAE180), EC 3.1.2.2
   H2O + Stearoyl-CoA (n-C18:0CoA) → CoA + H+ + Octadecanoate (n-C18:0)  (cytosol)
   Genes: k141_14_41

27. Fatty-acid-CoA ligase (octadecenoate transport via vectoral Co-A coupling) (FACOAL181t2pp)
   ATP [cytosol] + CoA [cytosol] + H+ [periplasm] + Octadecenoate (n-C18:1) [periplasm] → AMP [cytosol] + H+ [cytosol] + Octadecenoyl-CoA (n-C18:1CoA) [cytosol] + Diphosphate [cytosol]
   Genes: k141_14_110 or k141_25_163 or k141_36_8

28. Fatty-acid-CoA thioesterase (octadecenoate) (FACOAE181)
   H2O + Octadecenoyl-CoA (n-C18:1CoA) → CoA + H+ + Octadecenoate (n-C18:1)  (cytosol)
   Genes: k141_14_41

29. Fatty-acid-CoA ligase (hexanoate transport via vectoral Co-A coupling) (FACOAL60t2pp)
   ATP [cytosol] + CoA [cytosol] + H+ [periplasm] + Hexanoate (n-C6:0) [periplasm] → AMP [cytosol] + H+ [cytosol] + Hexanoyl-CoA (n-C6:0CoA) [cytosol] + Diphosphate [cytosol]
   Genes: k141_14_110 or k141_25_163 or k141_36_8

30. Fatty-acid-CoA thioesterase (hexanoate) (FACOAE60)
   H2O + Hexanoyl-CoA (n-C6:0CoA) → CoA + H+ + Hexanoate (n-C6:0)  (cytosol)
   Genes: k141_14_41

31. Fatty-acid-CoA ligase (octanoate transport via vectoral Co-A coupling) (FACOAL80t2pp)
   ATP [cytosol] + CoA [cytosol] + H+ [periplasm] + Octanoate (n-C8:0) [periplasm] → AMP [cytosol] + H+ [cytosol] + Octanoyl-CoA (n-C8:0CoA) [cytosol] + Diphosphate [cytosol]
   Genes: k141_14_110 or k141_25_163 or k141_36_8

32. Fatty-acid-CoA thioesterase (octanoate) (FACOAE80)
   H2O + Octanoyl-CoA (n-C8:0CoA) → CoA + H+ + Octanoate (n-C8:0)  (cytosol)
   Genes: k141_14_41

33. Glucosamine-1-phosphate N-acetyltransferase (G1PACT), EC 2.3.1.157, 2.3.1.4
   Acetyl-CoA + D-Glucosamine 1-phosphate → N-Acetyl-D-glucosamine 1-phosphate + CoA + H+  (cytosol)
   Genes: k141_66_11

34. UDP-N-acetylglucosamine diphosphorylase (UAGDP), EC 2.7.7.23
   N-Acetyl-D-glucosamine 1-phosphate + H+ + UTP → Diphosphate + UDP-N-acetyl-D-glucosamine  (cytosol)
   Genes: k141_66_11

35. UDP-N-acetylglucosamine 1-carboxyvinyltransferase (UAGCVT), EC 2.5.1.7
   Phosphoenolpyruvate + UDP-N-acetyl-D-glucosamine → Phosphate + UDP-N-acetyl-3-O-(1-carboxyvinyl)-D-glucosamine  (cytosol)
   Genes: k141_54_41

36. UDP-N-acetylenolpyruvoylglucosamine reductase (UAPGR), EC 1.3.1.98
   H+ + NADPH + UDP-N-acetyl-3-O-(1-carboxyvinyl)-D-glucosamine → NADP+ + UDP-N-acetylmuramate  (cytosol)
   Genes: k141_61_23

37. UDP-N-acetylmuramoyl-L-alanine synthetase (UAMAS), EC 6.3.2.8
   L-Alanine + ATP + UDP-N-acetylmuramate → ADP + H+ + Phosphate + UDP-N-acetylmuramoyl-L-alanine  (cytosol)
   Genes: k141_17_38

38. UDP-N-acetylmuramoyl-L-alanyl-D-glutamate synthetase (UAMAGS), EC 6.3.2.9
   ATP + D-Glutamate + UDP-N-acetylmuramoyl-L-alanine → ADP + H+ + Phosphate + UDP-N-acetylmuramoyl-L-alanyl-D-glutamate  (cytosol)
   Genes: k141_17_41

39. UDP-N-acetylmuramoyl-L-alanyl-D-glutamyl-meso-2,6-diaminopimelate synthetase (UAAGDS), EC 6.3.2.13
   Meso-2,6-Diaminoheptanedioate + ATP + UDP-N-acetylmuramoyl-L-alanyl-D-glutamate → ADP + H+ + Phosphate + UDP-N-acetylmuramoyl-L-alanyl-D-gamma-glutamyl-meso-2,6-diaminopimelate  (cytosol)
   Genes: k141_17_14 or k141_17_41 or k141_17_43

40. UTP-glucose-1-phosphate uridylyltransferase (irreversible) (GALUi), EC 2.7.7.64, 2.7.7.9
   D-Glucose 1-phosphate + H+ + UTP → Diphosphate + UDPglucose  (cytosol)
   Genes: k141_16_4 or k141_8_76

41. Glutamine-fructose-6-phosphate transaminase (GF6PTA), EC 2.6.1.16
   D-Fructose 6-phosphate + L-Glutamine → D-Glucosamine 6-phosphate + L-Glutamate  (cytosol)
   Genes: k141_3_7

42. Phosphoglucosamine mutase (PGAMT), EC 5.4.2.10
   D-Glucosamine 1-phosphate ⇌ D-Glucosamine 6-phosphate  (cytosol)
   Genes: k141_3_19

43. Glutamate racemase (GLUR), EC 5.1.1.3
   D-Glutamate ⇌ L-Glutamate  (cytosol)
   Genes: k141_53_46

44. Myo-inositol 1-phosphatase (MI1PP), EC 3.1.3.25
   H2O + 1D-myo-Inositol 1-phosphate → Myo-Inositol + Phosphate  (cytosol)
   Genes: k141_53_148

45. Undecaprenyl-diphosphatase (UDCPDP)
   H2O + Undecaprenyl diphosphate → H+ + Phosphate + Undecaprenyl phosphate  (cytosol)
   Genes: k141_8_58

46. Undecaprenyl-diphosphatase (periplasm) (UDCPDPex)
   H2O + Undecaprenyl diphosphate → H+ + Phosphate + Undecaprenyl phosphate  (extracellular space)
   Genes: k141_8_58

47. GDP-mannose phyrophosphatase (GDPMNP), EC 3.6.1.-, 3.6.1.21
   GDP-D-mannose + H2O → GMP + 2 H+ + D-Mannose 1-phosphate  (cytosol)

48. Mannose-1-phosphate guanylyltransferase (GDP) (MAN1PT2), EC 2.7.7.22
   GDP + H+ + D-Mannose 1-phosphate → GDP-D-mannose + Phosphate  (cytosol)
   Genes: k141_25_171

Genes: k141_36_8, k141_31_17, k141_44_8, k141_14_41, k141_14_110, k141_25_163, k141_66_11, k141_16_4, k141_8_76, k141_3_7, k141_53_46, k141_25_171, k141_53_148, k141_17_42, k141_3_19, k141_17_14, k141_17_41, k141_17_43, k141_54_41, k141_17_39, k141_17_38, k141_61_23, k141_8_58